Terpenoid backbone biosynthesis in Lachnospiraceae bacterium UBA7096 (metagenomic species pangenome msp_0745)
Subsystem of Gut microbiome atlas model msp_0745, a genome-scale metabolic model of Lachnospiraceae bacterium UBA7096 (metagenomic species pangenome msp_0745). It holds 13 reactions.
The model file names no subsystems; reactions are grouped by the subsystem or pathway that their identifiers have in BiGG, VMH, KEGG or MetaCyc, so a group may be only a fragment of its pathway.

1. (R)-Mevalonate:NAD+ oxidoreductase (CoA-acetylating) (rxn01500), EC 1.1.1.88
   2 NAD + CoA + Mevalonic acid <-> 2 NADH + 2 H+ + HMG-CoA  (cytosol)

2. ATP:(R)-5-phosphomevalonate phosphotransferase (rxn02322), EC 2.7.4.2
   ATP + 5-phosphomevalonate <-> ADP + 5-diphosphomevalonate  (cytosol)

3. ATP:(R)-5-diphosphomevalonate carboxy-lyase (dehydrating) (rxn00829), EC 4.1.1.33
   ATP + 5-diphosphomevalonate -> ADP + Phosphate + CO2 + Isopentenyldiphosphate  (cytosol)

4. Isopentenyl-diphosphate delta3-delta2-isomerase (rxn00830), EC 5.3.3.2
   Isopentenyldiphosphate <-> DMAPP  (cytosol)

5. Dimethylallyl-diphosphate:isopentenyl-diphosphate (rxn01213), EC 2.5.1.1, 2.5.1.10, 2.5.1.29
   Isopentenyldiphosphate + DMAPP -> PPi + Geranyldiphosphate  (cytosol)

6. Geranyl-diphosphate:isopentenyl-diphosphate geranyltrans-transferase (rxn01466), EC 2.5.1.1, 2.5.1.10, 2.5.1.29
   Isopentenyldiphosphate + Geranyldiphosphate -> PPi + Farnesyldiphosphate  (cytosol)

7. Hexaprenyl-pyrophosphate-synthase (rxn13477), EC 2.5.1.83
   3 Isopentenyldiphosphate + Farnesyldiphosphate -> 3 PPi + all-trans-Hexaprenyl diphosphate  (cytosol)

8. di-trans,poly-cis-Decaprenyl-diphosphate:isopentenyl-diphosphate (rxn04308), EC 2.5.1.31
   7 Isopentenyldiphosphate + trans,trans,cis-Geranylgeranyl diphosphate -> 7 PPi + Bactoprenyl diphosphate  (cytosol)

9. ATP: 4-(Cytidine 5'-diphospho)-2-C-methyl-D-erythritol (rxn03908), EC 2.7.1.148
   ATP + 4--cytidine5-diphospho-2-C-methyl-D-erythritol <-> ADP + 2-phospho-4--cytidine5-diphospho-2-C-methyl-D-erythritol  (cytosol)

10. 1-Deoxy-D-xylulose-5-phosphate isomeroreductase (rxn03958), EC 1.1.1.267
   NADP + 2-C-methyl-D-erythritol4-phosphate <-> NADPH + H+ + 1-deoxy-D-xylulose5-phosphate  (cytosol)

11. (E)-4-hydroxy-3-methylbut-2-en-1-yl-diphosphate:oxidized ferredoxinoxidoreductase (hydrating) (rxn14070), EC 1.17.7.1
   2-C-methyl-D-erythritol2-4-cyclodiphosphate + 2 Reducedferredoxin <-> H2O + 1-Hydroxy-2-methyl-2-butenyl 4-diphosphate + 2 Oxidizedferredoxin  (cytosol)

12. isopentenyl-diphosphate:NAD(P)+ oxidoreductase (rxn04113), EC 1.17.1.2
   NADPH + H+ + 1-Hydroxy-2-methyl-2-butenyl 4-diphosphate -> H2O + NADP + Isopentenyldiphosphate  (cytosol)

13. 1-hydroxy-2-methyl-2-(E)-butenyl 4-diphosphate reductase (dmpp) (rxn08352), EC 1.17.1.2
   NADH + H+ + 1-Hydroxy-2-methyl-2-butenyl 4-diphosphate -> H2O + NAD + DMAPP  (cytosol)